Ubiquinone and other terpenoid-quinone biosynthesis in Streptococcus pneumoniae PCS70012
Subsystem of AGORA2 Streptococcus pneumoniae PCS70012, a genome-scale metabolic model of Streptococcus pneumoniae PCS70012, version 2.01. It holds 21 reactions and 1 gene.

- 2-Octaprenyl-3-methyl-6-methoxy-1,4-benzoquinone + Nicotinamide adenine dinucleotide phosphate - reduced + O2 -> Water + Nicotinamide adenine dinucleotide phosphate + 2-Octaprenyl-3-methyl-5-hydroxy-6-methoxy-1,4-benzoquinone in the cytosol. oxidoreductase (EC 1.14.13.-), no gene assigned.
- S-Adenosyl-L-methionine + 2-Octaprenyl-3-methyl-5-hydroxy-6-methoxy-1,4-benzoquinone <-> S-Adenosyl-L-homocysteine + Ubiquinone-8 in the cytosol. 3-demethylubiquinone-9 3-o-methyltransferase (EC 2.1.1.64), no gene assigned.
- S-Adenosyl-L-homocysteine + proton + Menaquinone 7 -> 2-Demethylmenaquinone 7 + S-Adenosyl-L-methionine in the cytosol. S-adenosylmethione:2-demthylmenaquinone methyltransferase (menaquinone 7), reversed (EC 2.1.1.163), no gene assigned.
- 2-Demethylmenaquinone 7 + Carbon dioxide + Nicotinamide adenine dinucleotide - reduced + Diphosphate -> 1,4-Dihydroxy-2-naphthoate + all-trans-Heptaprenyl diphosphate + Nicotinamide adenine dinucleotide in the cytosol. 1,4-dihydroxy-2-naphthoate polyprenyltransferase (EC 2.5.1.74), no gene assigned.
- 1,4-Dihydroxy-2-naphthoate + proton + all-trans-Octaprenyl diphosphate -> 2-Demethylmenaquinol 8 + Carbon dioxide + Diphosphate in the cytosol. 1,4-dihydroxy-2-naphthoate octaprenyltransferase (EC 2.5.1.74), no gene assigned.
- 2-Demethylmenaquinone 8 + S-Adenosyl-L-methionine <-> S-Adenosyl-L-homocysteine + proton + Menaquinone 8 in the cytosol. S-adenosylmethione:2-demthylmenaquinone methyltransferase (menaquinone 8), encoded by 1159085.3.319.peg.
- 2-Octaprenyl-3-methyl-5-hydroxy-6-methoxy-1,4-benzoquinol + S-Adenosyl-L-methionine -> S-Adenosyl-L-homocysteine + proton + Ubiquinol-8 in the cytosol. 3-Dimethylubiquinonol 3-methyltransferase (EC 2.1.1.64), no gene assigned.
- 2-Octaprenyl-6-hydroxyphenol + S-Adenosyl-L-methionine -> 2-Octaprenyl-6-methoxyphenol + S-Adenosyl-L-homocysteine + proton in the cytosol. 2-octaprenyl-6-hydroxyphenol methylase (EC 2.1.1.222, 2.1.1.64), no gene assigned.
- 2-Octaprenyl-6-methoxyphenol + O2 -> 2-Octaprenyl-6-methoxy-1,4-benzoquinone + Water in the cytosol. 2-octaprenyl-6-methoxyphenol hydroxylase (EC 1.14.13.-), no gene assigned.
- 2-Octaprenyl-6-methoxyphenol + 2 ATP + 3 Water + Nicotinamide adenine dinucleotide -> 2-Octaprenyl-6-methoxy-1,4-benzoquinol + 2 ADP + 3 proton + Nicotinamide adenine dinucleotide - reduced + 2 hydrogenphosphate in the cytosol. 2-octaprenyl-6-methoxyphenol hydroxylase (anaerobic) (EC 1.14.13.-), no gene assigned.
- 2-Octaprenyl-6-methoxy-1,4-benzoquinol + S-Adenosyl-L-methionine -> 2-Octaprenyl-3-methyl-6-methoxy- 1,4-benzoquinol + S-Adenosyl-L-homocysteine + proton in the cytosol. 2-Octaprenyl-6-methoxy-benzoquinol methylase (EC 2.1.1.201), no gene assigned.
- 2-Octaprenyl-3-methyl-6-methoxy- 1,4-benzoquinol + 2 ATP + 3 Water + Nicotinamide adenine dinucleotide -> 2-Octaprenyl-3-methyl-5-hydroxy-6-methoxy-1,4-benzoquinol + 2 ADP + 3 proton + Nicotinamide adenine dinucleotide - reduced + 2 hydrogenphosphate in the cytosol. 2-Octaprenyl-3-methyl-6-methoxy-1,4-benzoquinol hydroxylase (anaerobic) (EC 1.14.13.-), no gene assigned.
- chorismate -> 4-hydroxybenzoate + Pyruvate in the cytosol. Chorismate pyruvate lyase (EC 4.1.3.40), no gene assigned.
- 4-hydroxybenzoate + all-trans-Octaprenyl diphosphate -> 3-Octaprenyl-4-hydroxybenzoate + Diphosphate in the cytosol. Hydroxybenzoate octaprenyltransferase (EC 2.5.1.39), no gene assigned.
- 3-Octaprenyl-4-hydroxybenzoate + proton -> 2-Octaprenylphenol + Carbon dioxide in the cytosol. Octaprenyl-hydroxybenzoate decarboxylase (EC 4.1.1.-), no gene assigned.
- 2-Octaprenylphenol + 2 ATP + 3 Water + Nicotinamide adenine dinucleotide -> 2-Octaprenyl-6-hydroxyphenol + 2 ADP + 3 proton + Nicotinamide adenine dinucleotide - reduced + 2 hydrogenphosphate in the cytosol. 2-Octaprenylphenol hydroxylase (anaerobic), no gene assigned.
- 2-Oxoglutarate + proton + Isochorismate <-> 2-Succinyl-6-hydroxy-2,4-cyclohexadiene-1-carboxylate + Carbon dioxide + Pyruvate in the cytosol. 2 succinyl 6 hydroxy 2 4 cyclohexadiene 1 carboxylate synthase (EC 4.2.99.20, 2.2.1.9), no gene assigned.
- 2-Succinyl-6-hydroxy-2,4-cyclohexadiene-1-carboxylate -> Water + o-Succinylbenzoate in the cytosol. O-succinylbenzoate-CoA synthase (EC 4.2.1.-), no gene assigned.
- ATP + Coenzyme A + o-Succinylbenzoate -> AMP + Diphosphate + O-Succinylbenzoyl-CoA in the cytosol. o-succinylbenzoate-CoA ligase (EC 6.2.1.26), no gene assigned.
- O-Succinylbenzoyl-CoA -> Coenzyme A + 1,4-Dihydroxy-2-naphthoate in the cytosol. naphthoate synthase (EC 4.1.3.36), no gene assigned.
- chorismate <-> Isochorismate in the cytosol. isochorismate synthase (EC 5.4.99.6), no gene assigned.